One subsystem of Path2Models BMID000000141851, a genome-scale metabolic model of Opitutus terrae (strain DSM 11246 / PB90-1): 10 reactions and 15 genes.
The model assigns no subsystems; reactions are grouped by the KEGG pathway of their KEGG reaction, so a group may be only a fragment of its pathway. Arrows are two-way because the pipeline did not curate directions.

reaction | equation | compartment | EC | gene rule | PMID
Hydrogen selenide:NADP+ oxidoreductase | 2 H(+) + 3 H2O + 3 NADP(+) + hydrogen selenide <=> 5 H(+) + selenous acid + 3 NADPH | intracellular | 1.8.1.2, 1.8.1.9 | Oter_4165 | -
L-selenocysteine selenide-lyase (L-alanine-forming) | H(+) + L-alanine zwitterion + an oxidized electron acceptor + hydrogen selenide <=> AH2 + L-selenocysteine zwitterion | intracellular | 4.4.1.16 | Oter_0604 or MetaCyc_GHBR_610_MONOMER | -
O-phosphorylhomoserine:selenocysteine Se-(3-amino-3-carboxypropyl)transferase | H(+) + O-phosphonato-L-homoserine(2-) + L-selenocysteine zwitterion <=> H(+) + L-selenocystathionine + phosphate | intracellular | 2.5.1.-, 2.5.1.48 | Oter_1496 | -
O4-succinyl-L-homoserine:L-selenocysteine Se-(3-amino-3-carboxypropyl)transferase | H(+) + L-selenocystathionine + succinate(2-) <=> L-selenocysteine zwitterion + O-succinyl-L-homoserinate(1-) | intracellular | 2.5.1.48 | Oter_1496 | -
Selenocystathionine L-homocysteine-lyase (deaminating) | 2 H(+) + NH4(+) + pyruvate + selenohomocysteine <=> 2 H(+) + L-selenocystathionine + H2O | intracellular | 4.4.1.8 | Oter_0932 | -
ATP:selenate adenylyltransferase | 2 H(+) + selenic acid + ATP <=> 2 H(+) + diphosphate(3-) + adenosine 5'-phosphoselenate | intracellular | 2.7.7.4 | Oter_2429 or Oter_2430 or Oter_3943 or Oter_3944 or MetaCyc_GHBR_2480_MONOMER or MetaCyc_GHBR_2481_MONOMER or MetaCyc_GHBR_4011_MONOMER | -
Selenomethionine:tRNAMet ligase (AMP-forming) | diphosphate(3-) + AMP + Sem-tRNA(Met) <=> L-selenomethionine + ATP + tRNA(Met) | intracellular | 6.1.1.10 | Oter_3650 | -
5-methyltetrahydropteroyltri-L-glutamate:L-selenohomocysteine Se-methyltransferase | 5 H(+) + L-selenomethionine + tetrahydropteroyltri-L-glutamate(4-) <=> 5 H(+) + selenohomocysteine + 5-methyltetrahydropteroyltri-L-glutamate(4-) | intracellular | 2.1.1.13, 2.1.1.14 | Oter_4332 or Oter_4334 | -
Se-methyl-L-selenocysteine methaneselenol-lyase (deaminating; pyruvate-forming) | H2O + Se-methyl-L-selenocysteine zwitterion <=> NH4(+) + pyruvate + methylselenol | intracellular | 4.4.1.16 | Oter_0604 | -
methaneselenol:NADP+ oxidoreductase | 2 H2O + 2 NADP(+) + methylselenol <=> 2 H(+) + Methylselenic acid + 2 NADPH | intracellular | 1.8.1.9 | Oter_4165 | -

Subsystem: Selenocompound metabolism